Methanothermobacter_A_sp_ (MetabioinfomicsLab/Sanguineti_2025_code): map00625
Organism: an organism or community that the file does not name
4 reactions and 1 gene.

- H2O + NADP + 2,5-Dioxopentanoate <-> 2 H+ + NADPH + 2-Oxoglutarate in the cytosol. 2,5-dioxopentanoate:NADP+ 5-oxidoreductase (EC 1.2.1.26), encoded by mca_mca_bin_63425_contig_75396_1886_3250.
- 2 H+ + NADH + beta-Alanine <-> H2O + NAD + 3-Aminopropanal in the cytosol. 3-aminopropanal:NAD+ oxidoreductase (EC 1.2.1.19, 1.5.1.35), encoded by mca_mca_bin_63425_contig_75396_1886_3250.
- H2O + NAD + 4-Aminobutanal -> 2 H+ + NADH + GABA in the cytosol. 4-aminobutanal:NAD+ 1-oxidoreductase (EC 1.2.1.19, 1.5.1.35), encoded by mca_mca_bin_63425_contig_75396_1886_3250.
- H2O + NAD + 4-Trimethylammoniobutanal <-> 2 H+ + NADH + gamma-butyrobetaine in the cytosol. 4-Trimethylammoniobutanal:NAD+ 1-oxidoreductase (EC 1.2.1.47), encoded by mca_mca_bin_63425_contig_75396_1886_3250.